Metabolic pathways - Leptospira kobayashii (part 1 of 6)
KEGG pathway lkb01100
Organism: Leptospira kobayashii (Prokaryotes > Bacteria > Spirochaetota > Leptospira)
The steps and any description are KEGG's general ones. This genome's genes are matched to them by orthology.
Class: Pathway map

[Citrate cycle (TCA cycle, Krebs cycle) (module M00009, complete in this genome)]
Step 1: Acetyl-CoA + Oxaloacetate <=> Citrate. Citrate + CoA <=> Acetyl-CoA + H2O + Oxaloacetate (R00351, EC 2.3.3.1). Catalysed by citrate synthase: gltA_1 (LPTSP3_g10280), gltA_2 (LPTSP3_g28820).
Step 2: Citrate <=> Isocitrate. Citrate <=> cis-Aconitate + H2O (R01325, EC 4.2.1.3). Catalysed by aconitate hydratase: acn (LPTSP3_g36390). Then: Isocitrate <=> cis-Aconitate + H2O (R01900, EC 4.2.1.3). Catalysed by aconitate hydratase: acn. Alternatively: Citrate <=> Isocitrate (R01324, EC 4.2.1.3). Catalysed by aconitate hydratase: acn.
Step 3: Isocitrate <=> 2-Oxoglutarate. Isocitrate + NADP+ <=> Oxalosuccinate + NADPH + H+ (R01899, EC 1.1.1.42). Catalysed by isocitrate dehydrogenase: icd (LPTSP3_g05660). Then: Oxalosuccinate <=> 2-Oxoglutarate + CO2 (R00268, EC 1.1.1.42). Catalysed by isocitrate dehydrogenase: icd. Alternatively: Isocitrate + NADP+ <=> 2-Oxoglutarate + CO2 + NADPH + H+ (R00267, EC 1.1.1.42). Catalysed by isocitrate dehydrogenase: icd.
Step 4: 2-Oxoglutarate + Enzyme N6-(lipoyl)lysine => [Dihydrolipoyllysine-residue succinyltransferase] S-succinyldihydrolipoyllysine. 2-Oxoglutarate + Thiamin diphosphate <=> 3-Carboxy-1-hydroxypropyl-ThPP + CO2 (R00621, EC 1.2.4.2). Catalysed by 2-oxoglutarate dehydrogenase E1 component: sucA (LPTSP3_g10400). Then: 3-Carboxy-1-hydroxypropyl-ThPP + Enzyme N6-(lipoyl)lysine <=> [Dihydrolipoyllysine-residue succinyltransferase] S-succinyldihydrolipoyllysine + Thiamin diphosphate (R03316, EC 1.2.4.2). Catalysed by 2-oxoglutarate dehydrogenase E1 component: sucA. Alternatively: 2-Oxoglutarate + Enzyme N6-(lipoyl)lysine <=> [Dihydrolipoyllysine-residue succinyltransferase] S-succinyldihydrolipoyllysine + CO2 (R01700, EC 1.2.4.2). Catalysed by 2-oxoglutarate dehydrogenase E1 component: sucA.
Step 5: [Dihydrolipoyllysine-residue succinyltransferase] S-succinyldihydrolipoyllysine => Succinyl-CoA + Enzyme N6-(dihydrolipoyl)lysine. Succinyl-CoA + Enzyme N6-(dihydrolipoyl)lysine <=> CoA + [Dihydrolipoyllysine-residue succinyltransferase] S-succinyldihydrolipoyllysine (R02570, EC 2.3.1.61). Catalysed by 2-oxoglutarate dehydrogenase E2 component (dihydrolipoamide succinyltransferase): aceF_1 (LPTSP3_g10420).
Step 6: Enzyme N6-(dihydrolipoyl)lysine <=> Enzyme N6-(lipoyl)lysine. Enzyme N6-(dihydrolipoyl)lysine + NAD+ <=> Enzyme N6-(lipoyl)lysine + NADH + H+ (R07618, EC 1.8.1.4). Catalysed by dihydrolipoyl dehydrogenase: lpd_1 (LPTSP3_g05410), lpd_2 (LPTSP3_g10410).
Step 7: Succinyl-CoA <=> Succinate. ATP + Succinate + CoA <=> ADP + Orthophosphate + Succinyl-CoA (R00405, EC 6.2.1.5). Catalysed by succinyl-CoA synthetase alpha subunit: sucD (LPTSP3_g21820); succinyl-CoA synthetase beta subunit: sucC (LPTSP3_g21810). Alternatively: Succinyl-CoA + Acetate <=> Acetyl-CoA + Succinate (R10343, EC 2.8.3.18). Catalysed by succinyl-CoA:acetate CoA-transferase: LPTSP3_g27040.
Step 8: Succinate <=> Fumarate. Quinone + Succinate <=> Hydroquinone + Fumarate (R02164, EC 1.3.5.1). Catalysed by succinate dehydrogenase flavoprotein subunit: sdhA (LPTSP3_g18190); succinate dehydrogenase iron-sulfur subunit: LPTSP3_g18180; succinate dehydrogenase cytochrome b subunit: LPTSP3_g18200.
Step 9: Fumarate <=> (S)-Malate. (S)-Malate <=> Fumarate + H2O (R01082, EC 4.2.1.2). Catalysed by fumarate hydratase, class II: fumC (LPTSP3_g32860).
Step 10: (S)-Malate <=> Oxaloacetate. (S)-Malate + NAD+ <=> Oxaloacetate + NADH + H+ (R00342, EC 1.1.1.37). Catalysed by malate dehydrogenase: mdh (LPTSP3_g10990). Alternatively: (S)-Malate + Quinone <=> Oxaloacetate + Hydroquinone (R00361, EC 1.1.5.4). Catalysed by malate dehydrogenase (quinone): mqo (LPTSP3_g11610).

[De novo purine biosynthesis, PRPP + glutamine => IMP (module M00048, complete in this genome)]
Step 1: 5-Phospho-alpha-D-ribose 1-diphosphate + L-Glutamine <=> 5-Phosphoribosylamine. 5-Phosphoribosylamine + Diphosphate + L-Glutamate <=> L-Glutamine + 5-Phospho-alpha-D-ribose 1-diphosphate + H2O (R01072, EC 2.4.2.14). Catalysed by amidophosphoribosyltransferase: purF (LPTSP3_g01390).
Step 2: 5-Phosphoribosylamine <=> 5'-Phosphoribosylglycinamide. ATP + 5-Phosphoribosylamine + Glycine <=> ADP + Orthophosphate + 5'-Phosphoribosylglycinamide (R04144, EC 6.3.4.13). Catalysed by phosphoribosylamine---glycine ligase: purD (LPTSP3_g02020).
Step 3: 5'-Phosphoribosylglycinamide <=> 5'-Phosphoribosyl-N-formylglycinamide. 10-Formyltetrahydrofolate + 5'-Phosphoribosylglycinamide <=> Tetrahydrofolate + 5'-Phosphoribosyl-N-formylglycinamide (R04325, EC 2.1.2.2). Catalysed by phosphoribosylglycinamide formyltransferase 1: purN (LPTSP3_g14200). Alternatively: Formate + ATP + 5'-Phosphoribosylglycinamide <=> ADP + Orthophosphate + 5'-Phosphoribosyl-N-formylglycinamide (R06974, EC 6.3.1.21). Catalysed by phosphoribosylglycinamide formyltransferase 2: purT (LPTSP3_g26000).
Step 4: 5'-Phosphoribosyl-N-formylglycinamide <=> 2-(Formamido)-N1-(5'-phosphoribosyl)acetamidine. ATP + 5'-Phosphoribosyl-N-formylglycinamide + L-Glutamine + H2O <=> ADP + Orthophosphate + 2-(Formamido)-N1-(5'-phosphoribosyl)acetamidine + L-Glutamate (R04463, EC 6.3.5.3). Catalysed by phosphoribosylformylglycinamidine synthase subunit PurS: purS (LPTSP3_g20070); phosphoribosylformylglycinamidine synthase subunit PurQ / glutaminase: purQ (LPTSP3_g20060); phosphoribosylformylglycinamidine synthase subunit PurL: purL (LPTSP3_g23040).
Step 5: 2-(Formamido)-N1-(5'-phosphoribosyl)acetamidine <=> Aminoimidazole ribotide. ATP + 2-(Formamido)-N1-(5'-phosphoribosyl)acetamidine <=> ADP + Orthophosphate + Aminoimidazole ribotide (R04208, EC 6.3.3.1). Catalysed by phosphoribosylformylglycinamidine cyclo-ligase: purM (LPTSP3_g26340).
Step 6: Aminoimidazole ribotide <=> 5-Carboxyamino-1-(5-phospho-D-ribosyl)imidazole. ATP + Aminoimidazole ribotide + HCO3- <=> ADP + Orthophosphate + 5-Carboxyamino-1-(5-phospho-D-ribosyl)imidazole (R07404, EC 6.3.4.18). Catalysed by 5-(carboxyamino)imidazole ribonucleotide synthase: purK (LPTSP3_g17630).
Step 7: 5-Carboxyamino-1-(5-phospho-D-ribosyl)imidazole <=> 1-(5-Phospho-D-ribosyl)-5-amino-4-imidazolecarboxylate (R07405, EC 5.4.99.18). Catalysed by 5-(carboxyamino)imidazole ribonucleotide mutase: purE (LPTSP3_g17640).
Step 8: 1-(5-Phospho-D-ribosyl)-5-amino-4-imidazolecarboxylate <=> 1-(5'-Phosphoribosyl)-5-amino-4-(N-succinocarboxamide)-imidazole. ATP + 1-(5-Phospho-D-ribosyl)-5-amino-4-imidazolecarboxylate + L-Aspartate <=> ADP + Orthophosphate + 1-(5'-Phosphoribosyl)-5-amino-4-(N-succinocarboxamide)-imidazole (R04591, EC 6.3.2.6). Catalysed by phosphoribosylaminoimidazole-succinocarboxamide synthase: purC (LPTSP3_g20080).
Step 9: 1-(5'-Phosphoribosyl)-5-amino-4-(N-succinocarboxamide)-imidazole <=> 1-(5'-Phosphoribosyl)-5-amino-4-imidazolecarboxamide. 1-(5'-Phosphoribosyl)-5-amino-4-(N-succinocarboxamide)-imidazole <=> Fumarate + 1-(5'-Phosphoribosyl)-5-amino-4-imidazolecarboxamide (R04559, EC 4.3.2.2). Catalysed by adenylosuccinate lyase: purB (LPTSP3_g00410).
Step 10: 1-(5'-Phosphoribosyl)-5-amino-4-imidazolecarboxamide <=> 1-(5'-Phosphoribosyl)-5-formamido-4-imidazolecarboxamide. 10-Formyltetrahydrofolate + 1-(5'-Phosphoribosyl)-5-amino-4-imidazolecarboxamide <=> Tetrahydrofolate + 1-(5'-Phosphoribosyl)-5-formamido-4-imidazolecarboxamide (R04560, EC 2.1.2.3). Catalysed by phosphoribosylaminoimidazolecarboxamide formyltransferase / IMP cyclohydrolase: purH (LPTSP3_g14190).
Step 11: 1-(5'-Phosphoribosyl)-5-formamido-4-imidazolecarboxamide <=> IMP. IMP + H2O <=> 1-(5'-Phosphoribosyl)-5-formamido-4-imidazolecarboxamide (R01127, EC 3.5.4.10). Catalysed by phosphoribosylaminoimidazolecarboxamide formyltransferase / IMP cyclohydrolase: purH.

[Valine/isoleucine biosynthesis, pyruvate => valine / 2-oxobutanoate => isoleucine (module M00019, complete in this genome)]
Step 1: Pyruvate <=> (S)-2-Acetolactate. (S)-2-Acetolactate + CO2 <=> 2 Pyruvate (R00226, EC 2.2.1.6). Catalysed by acetolactate synthase I/II/III large subunit: ilvB_1 (LPTSP3_g24240), ilvB_2 (LPTSP3_g27600); acetolactate synthase I/III small subunit: ilvH (LPTSP3_g24230).
Step 2: (S)-2-Acetolactate <=> 3-Hydroxy-3-methyl-2-oxobutanoic acid (R05071, EC 1.1.1.86). Catalysed by ketol-acid reductoisomerase: ilvC (LPTSP3_g28670).
Step 3: 3-Hydroxy-3-methyl-2-oxobutanoic acid => (R)-2,3-Dihydroxy-3-methylbutanoate. (R)-2,3-Dihydroxy-3-methylbutanoate + NADP+ <=> 3-Hydroxy-3-methyl-2-oxobutanoic acid + NADPH + H+ (R04440, EC 1.1.1.86). Catalysed by ketol-acid reductoisomerase: ilvC.
- Alternative to steps 2-3: (S)-2-Acetolactate => (R)-2,3-Dihydroxy-3-methylbutanoate. (R)-2,3-Dihydroxy-3-methylbutanoate + NADP+ <=> (S)-2-Acetolactate + NADPH + H+ (R04439, EC 1.1.1.86). Catalysed by ketol-acid reductoisomerase: ilvC.
Step 4: (R)-2,3-Dihydroxy-3-methylbutanoate <=> 3-Methyl-2-oxobutanoic acid. (R)-2,3-Dihydroxy-3-methylbutanoate <=> 3-Methyl-2-oxobutanoic acid + H2O (R04441, EC 4.2.1.9). Catalysed by dihydroxy-acid dehydratase: ilvD-2 (LPTSP3_g01420), ilvD (LPTSP3_g08780).
Step 5: 3-Methyl-2-oxobutanoic acid <=> L-Valine. L-Valine + 2-Oxoglutarate <=> 3-Methyl-2-oxobutanoic acid + L-Glutamate (R01214, EC 2.6.1.42). Catalysed by branched-chain amino acid aminotransferase: ilvE (LPTSP3_g36080).
Step 6: New starting compound: 2-Oxobutanoate <=> (S)-2-Aceto-2-hydroxybutanoate. Pyruvate + 2-Oxobutanoate <=> (S)-2-Aceto-2-hydroxybutanoate + CO2 (R08648, EC 2.2.1.6). Catalysed by acetolactate synthase I/II/III large subunit: ilvB_1, ilvB_2; acetolactate synthase I/III small subunit: ilvH.
Step 7: (S)-2-Aceto-2-hydroxybutanoate <=> (R)-3-Hydroxy-3-methyl-2-oxopentanoate (R05069, EC 1.1.1.86). Catalysed by ketol-acid reductoisomerase: ilvC.
Step 8: (R)-3-Hydroxy-3-methyl-2-oxopentanoate => (R)-2,3-Dihydroxy-3-methylpentanoate. (R)-2,3-Dihydroxy-3-methylpentanoate + NADP+ <=> (R)-3-Hydroxy-3-methyl-2-oxopentanoate + NADPH + H+ (R05068, EC 1.1.1.86). Catalysed by ketol-acid reductoisomerase: ilvC.
Step 9: (R)-2,3-Dihydroxy-3-methylpentanoate <=> (S)-3-Methyl-2-oxopentanoic acid. (R)-2,3-Dihydroxy-3-methylpentanoate <=> (S)-3-Methyl-2-oxopentanoic acid + H2O (R05070, EC 4.2.1.9). Catalysed by dihydroxy-acid dehydratase: ilvD-2, ilvD.
Step 10: (S)-3-Methyl-2-oxopentanoic acid <=> L-Isoleucine. L-Isoleucine + 2-Oxoglutarate <=> (S)-3-Methyl-2-oxopentanoic acid + L-Glutamate (R02199, EC 2.6.1.42). Catalysed by branched-chain amino acid aminotransferase: ilvE.

[Glycolysis (Embden-Meyerhof pathway), glucose => pyruvate (module M00001, complete in this genome)]
Step 1: alpha-D-Glucose <=> alpha-D-Glucose 6-phosphate. ATP + alpha-D-Glucose <=> ADP + alpha-D-Glucose 6-phosphate (R01786, EC 2.7.1.2). Catalysed by glucokinase: nagC (LPTSP3_g14530).
Step 2: alpha-D-Glucose 6-phosphate <=> D-Fructose 6-phosphate (R13199, EC 5.3.1.9). Catalysed by glucose-6-phosphate isomerase: pgi (LPTSP3_g00660).
Step 3: D-Fructose 6-phosphate <=> D-Fructose 1,6-bisphosphate. ATP + D-Fructose 6-phosphate <=> ADP + D-Fructose 1,6-bisphosphate (R00756, EC 2.7.1.11). Catalysed by 6-phosphofructokinase 1: pfkA (LPTSP3_g38340).
Step 4: D-Fructose 1,6-bisphosphate <=> Glycerone phosphate + D-Glyceraldehyde 3-phosphate (R01068, EC 4.1.2.13). Catalysed by fructose-bisphosphate aldolase, class I: fda (LPTSP3_g13740).
Step 5: Glycerone phosphate <=> D-Glyceraldehyde 3-phosphate. D-Glyceraldehyde 3-phosphate <=> Glycerone phosphate (R01015, EC 5.3.1.1). Catalysed by triosephosphate isomerase (TIM): tpiA (LPTSP3_g22260).
Step 6: D-Glyceraldehyde 3-phosphate <=> 3-Phospho-D-glyceroyl phosphate. D-Glyceraldehyde 3-phosphate + Orthophosphate + NAD+ <=> 3-Phospho-D-glyceroyl phosphate + NADH + H+ (R01061, EC 1.2.1.12). Catalysed by glyceraldehyde 3-phosphate dehydrogenase (phosphorylating): gapA (LPTSP3_g22240).
Step 7: 3-Phospho-D-glyceroyl phosphate <=> 3-Phospho-D-glycerate. ATP + 3-Phospho-D-glycerate <=> ADP + 3-Phospho-D-glyceroyl phosphate (R01512, EC 2.7.2.3). Catalysed by phosphoglycerate kinase: pgk (LPTSP3_g22250).
Step 8: 3-Phospho-D-glycerate <=> 2-Phospho-D-glycerate. 2-Phospho-D-glycerate <=> 3-Phospho-D-glycerate (R01518, EC 5.4.2.12). Catalysed by 2,3-bisphosphoglycerate-independent phosphoglycerate mutase: gpmI (LPTSP3_g30610).
Step 9: 2-Phospho-D-glycerate <=> Phosphoenolpyruvate. 2-Phospho-D-glycerate <=> Phosphoenolpyruvate + H2O (R00658, EC 4.2.1.11). Catalysed by enolase 1/2/3: eno (LPTSP3_g18130).
Step 10: Phosphoenolpyruvate <=> Pyruvate. ATP + Pyruvate <=> ADP + Phosphoenolpyruvate (R00200, EC 2.7.1.40). Catalysed by pyruvate kinase: pykF_1 (LPTSP3_g27950), pykF_2 (LPTSP3_g36560).

[Lysine biosynthesis, DAP aminotransferase pathway, aspartate => lysine (module M00527, complete in this genome)]
Step 1: L-Aspartate <=> 4-Phospho-L-aspartate. ATP + L-Aspartate <=> ADP + 4-Phospho-L-aspartate (R00480, EC 2.7.2.4). Catalysed by aspartate kinase: lysC (LPTSP3_g01540).
Step 2: 4-Phospho-L-aspartate <=> L-Aspartate 4-semialdehyde. L-Aspartate 4-semialdehyde + Orthophosphate + NADP+ <=> 4-Phospho-L-aspartate + NADPH + H+ (R02291, EC 1.2.1.11). Catalysed by aspartate-semialdehyde dehydrogenase: asd (LPTSP3_g36580).
Step 3: L-Aspartate 4-semialdehyde <=> (2S,4S)-4-Hydroxy-2,3,4,5-tetrahydrodipicolinate. L-Aspartate 4-semialdehyde + Pyruvate <=> (2S,4S)-4-Hydroxy-2,3,4,5-tetrahydrodipicolinate + H2O (R10147, EC 4.3.3.7). Catalysed by 4-hydroxy-tetrahydrodipicolinate synthase: dapA (LPTSP3_g28330).
Step 4: (2S,4S)-4-Hydroxy-2,3,4,5-tetrahydrodipicolinate <=> 2,3,4,5-Tetrahydrodipicolinate. 2,3,4,5-Tetrahydrodipicolinate + NAD+ + H2O <=> (2S,4S)-4-Hydroxy-2,3,4,5-tetrahydrodipicolinate + NADH + H+ (R04198, EC 1.17.1.8). Catalysed by 4-hydroxy-tetrahydrodipicolinate reductase: dapB (LPTSP3_g28320). Alternatively: 2,3,4,5-Tetrahydrodipicolinate + NADP+ + H2O <=> (2S,4S)-4-Hydroxy-2,3,4,5-tetrahydrodipicolinate + NADPH + H+ (R04199, EC 1.17.1.8). Catalysed by 4-hydroxy-tetrahydrodipicolinate reductase: dapB.
Step 5: 2,3,4,5-Tetrahydrodipicolinate <=> LL-2,6-Diaminoheptanedioate. LL-2,6-Diaminoheptanedioate + 2-Oxoglutarate <=> 2,3,4,5-Tetrahydrodipicolinate + L-Glutamate + H2O (R07613, EC 2.6.1.83). Catalysed by LL-diaminopimelate aminotransferase: dapL (LPTSP3_g10130).
Step 6: LL-2,6-Diaminoheptanedioate <=> meso-2,6-Diaminoheptanedioate (R02735, EC 5.1.1.7). Catalysed by diaminopimelate epimerase: dapF (LPTSP3_g29700).
Step 7: meso-2,6-Diaminoheptanedioate <=> L-Lysine. meso-2,6-Diaminoheptanedioate <=> L-Lysine + CO2 (R00451, EC 4.1.1.20). Catalysed by diaminopimelate decarboxylase: lysA (LPTSP3_g13860), lysA1 (LPTSP3_g34890).

[Deoxyribonucleotide biosynthesis, ADP/GDP/CDP/UDP => dATP/dGTP/dCTP/dUTP (module M00053, complete in this genome)]
Step 1: ADP <=> dADP. dADP + Thioredoxin disulfide + H2O <=> Thioredoxin + ADP (R02017, EC 1.17.4.1). Catalysed by ribonucleoside-diphosphate reductase alpha chain: nrdA (LPTSP3_g07980), nrdJ (LPTSP3_g18270); ribonucleoside-diphosphate reductase beta chain: nrdB (LPTSP3_g07990).
Step 2: dADP <=> dATP. ATP + dADP <=> ADP + dATP (R01137, EC 2.7.4.6). Catalysed by nucleoside-diphosphate kinase: ndk (LPTSP3_g00750).
Step 3: New starting compound: GDP <=> dGDP. dGDP + Thioredoxin disulfide + H2O <=> GDP + Thioredoxin (R02019, EC 1.17.4.1). Catalysed by ribonucleoside-diphosphate reductase alpha chain: nrdA, nrdJ; ribonucleoside-diphosphate reductase beta chain: nrdB.
Step 4: dGDP <=> dGTP. ATP + dGDP <=> ADP + dGTP (R01857, EC 2.7.4.6). Catalysed by nucleoside-diphosphate kinase: ndk.
Step 5: New starting compound: CDP <=> dCDP. dCDP + Thioredoxin disulfide + H2O <=> Thioredoxin + CDP (R02024, EC 1.17.4.1). Catalysed by ribonucleoside-diphosphate reductase alpha chain: nrdA, nrdJ; ribonucleoside-diphosphate reductase beta chain: nrdB.
Step 6: dCDP <=> dCTP. ATP + dCDP <=> ADP + dCTP (R02326, EC 2.7.4.6). Catalysed by nucleoside-diphosphate kinase: ndk.
Step 7: New starting compound: UDP <=> dUDP. dUDP + Thioredoxin disulfide + H2O <=> Thioredoxin + UDP (R02018, EC 1.17.4.1). Catalysed by ribonucleoside-diphosphate reductase alpha chain: nrdA, nrdJ; ribonucleoside-diphosphate reductase beta chain: nrdB.
Step 8: dUDP <=> dUTP. ATP + dUDP <=> ADP + dUTP (R02331, EC 2.7.4.6). Catalysed by nucleoside-diphosphate kinase: ndk.

[Gluconeogenesis, oxaloacetate => fructose-6P (module M00003, complete in this genome)]
Step 1: Oxaloacetate <=> Phosphoenolpyruvate. ATP + Oxaloacetate <=> ADP + Phosphoenolpyruvate + CO2 (R00341, EC 4.1.1.49). Catalysed by phosphoenolpyruvate carboxykinase (ATP): pckA (LPTSP3_g04720).
Step 2: Phosphoenolpyruvate <=> 2-Phospho-D-glycerate. Reaction R00658 (eno), as in step 9 of module M00001.
Step 3: 2-Phospho-D-glycerate <=> 3-Phospho-D-glycerate. Reaction R01518 (gpmI), as in step 8 of module M00001.
Step 4: 3-Phospho-D-glycerate <=> 3-Phospho-D-glyceroyl phosphate. Reaction R01512 (pgk), as in step 7 of module M00001.
Step 5: 3-Phospho-D-glyceroyl phosphate <=> D-Glyceraldehyde 3-phosphate. Reaction R01061 (gapA), as in step 6 of module M00001.
Step 6: D-Glyceraldehyde 3-phosphate <=> Glycerone phosphate. Reaction R01015 (tpiA), as in step 5 of module M00001.
Step 7: Glycerone phosphate + D-Glyceraldehyde 3-phosphate <=> D-Fructose 1,6-bisphosphate. Reaction R01068 (fda), as in step 4 of module M00001.
Step 8: D-Fructose 1,6-bisphosphate <=> D-Fructose 6-phosphate. D-Fructose 1,6-bisphosphate + H2O <=> D-Fructose 6-phosphate + Orthophosphate (R00762, EC 3.1.3.11). Catalysed by fructose-1,6-bisphosphatase I: fbp (LPTSP3_g19640).

[PreQ1 biosynthesis, GTP => 7-Aminomethyl-7-deazaguanine (module M00988, complete in this genome)]
Step 1: GTP <=> Formamidopyrimidine nucleoside triphosphate. GTP + H2O <=> Formamidopyrimidine nucleoside triphosphate (R00428, EC 3.5.4.16). Catalysed by GTP cyclohydrolase IA: folE (LPTSP3_g35790).
Step 2: Formamidopyrimidine nucleoside triphosphate <=> 2,5-Diaminopyrimidine nucleoside triphosphate. Formamidopyrimidine nucleoside triphosphate + H2O <=> 2,5-Diaminopyrimidine nucleoside triphosphate + Formate (R05046, EC 3.5.4.16). Catalysed by GTP cyclohydrolase IA: folE.
Step 3: 2,5-Diaminopyrimidine nucleoside triphosphate <=> 2,5-Diamino-6-(5'-triphosphoryl-3',4'-trihydroxy-2'-oxopentyl)-amino-4-oxopyrimidine (R05048, EC 3.5.4.16). Catalysed by GTP cyclohydrolase IA: folE.
Step 4: 2,5-Diamino-6-(5'-triphosphoryl-3',4'-trihydroxy-2'-oxopentyl)-amino-4-oxopyrimidine <=> 7,8-Dihydroneopterin 3'-triphosphate. 7,8-Dihydroneopterin 3'-triphosphate + H2O <=> 2,5-Diamino-6-(5'-triphosphoryl-3',4'-trihydroxy-2'-oxopentyl)-amino-4-oxopyrimidine (R04639, EC 3.5.4.16). Catalysed by GTP cyclohydrolase IA: folE.
Step 5: 7,8-Dihydroneopterin 3'-triphosphate <=> 6-Carboxy-5,6,7,8-tetrahydropterin. 7,8-Dihydroneopterin 3'-triphosphate + H2O <=> 6-Carboxy-5,6,7,8-tetrahydropterin + Acetaldehyde + Triphosphate (R09959, EC 4.1.2.50). Catalysed by 6-pyruvoyltetrahydropterin/6-carboxytetrahydropterin synthase: LPTSP3_g01400, LPTSP3_g03020.
Step 6: 6-Carboxy-5,6,7,8-tetrahydropterin <=> 7-Carboxy-7-carbaguanine. 6-Carboxy-5,6,7,8-tetrahydropterin <=> 7-Carboxy-7-carbaguanine + Ammonia (R10002, EC 4.3.99.3). Catalysed by 7-carboxy-7-deazaguanine synthase: queE (LPTSP3_g35670).
Step 7: 7-Carboxy-7-carbaguanine <=> 7-Cyano-7-carbaguanine. 2 ATP + Ammonia + 7-Carboxy-7-carbaguanine <=> 2 AMP + 2 Diphosphate + 7-Cyano-7-carbaguanine (R09978, EC 6.3.4.20). Catalysed by 7-cyano-7-deazaguanine synthase: queC (LPTSP3_g01410).
Step 8: 7-Cyano-7-carbaguanine <=> 7-Aminomethyl-7-carbaguanine. 7-Aminomethyl-7-carbaguanine + 2 NADP+ <=> 7-Cyano-7-carbaguanine + 2 NADPH + 2 H+ (R07605, EC 1.7.1.13). Catalysed by 7-cyano-7-deazaguanine reductase: queF (LPTSP3_g19020).

[Tryptophan biosynthesis, chorismate => tryptophan (module M00023, complete in this genome)]
Step 1: Chorismate <=> Anthranilate. Chorismate + Ammonia <=> Anthranilate + Pyruvate + H2O (R00985, EC 4.1.3.27). Catalysed by anthranilate synthase component I: LPTSP3_g00280; anthranilate synthase component II: pabA_1 (LPTSP3_g00290), pabA_2 (LPTSP3_g00500). Alternatively: Chorismate + L-Glutamine <=> Anthranilate + Pyruvate + L-Glutamate (R00986, EC 4.1.3.27). Catalysed by anthranilate synthase component I: LPTSP3_g00280; anthranilate synthase component II: pabA_1, pabA_2.
Step 2: Anthranilate <=> N-(5-Phospho-D-ribosyl)anthranilate. N-(5-Phospho-D-ribosyl)anthranilate + Diphosphate <=> Anthranilate + 5-Phospho-alpha-D-ribose 1-diphosphate (R01073, EC 2.4.2.18). Catalysed by anthranilate phosphoribosyltransferase: trpD (LPTSP3_g13460).
Step 3: N-(5-Phospho-D-ribosyl)anthranilate <=> 1-(2-Carboxyphenylamino)-1-deoxy-D-ribulose 5-phosphate (R03509, EC 5.3.1.24). Catalysed by phosphoribosylanthranilate isomerase: trpF (LPTSP3_g27210).
Step 4: 1-(2-Carboxyphenylamino)-1-deoxy-D-ribulose 5-phosphate <=> Indoleglycerol phosphate. 1-(2-Carboxyphenylamino)-1-deoxy-D-ribulose 5-phosphate <=> Indoleglycerol phosphate + CO2 + H2O (R03508, EC 4.1.1.48). Catalysed by indole-3-glycerol phosphate synthase: trpC (LPTSP3_g11560).
Step 5: Indoleglycerol phosphate <=> L-Tryptophan. L-Serine + Indoleglycerol phosphate <=> L-Tryptophan + D-Glyceraldehyde 3-phosphate + H2O (R02722, EC 4.2.1.20). Catalysed by tryptophan synthase alpha chain: trpA (LPTSP3_g07940); tryptophan synthase beta chain: trpB (LPTSP3_g07930).

[Threonine biosynthesis, aspartate => homoserine => threonine (module M00018, complete in this genome)]
Step 1: L-Aspartate <=> 4-Phospho-L-aspartate. Reaction R00480 (lysC), as in step 1 of module M00527.
Step 2: 4-Phospho-L-aspartate <=> L-Aspartate 4-semialdehyde. Reaction R02291 (asd), as in step 2 of module M00527.
Step 3: L-Aspartate 4-semialdehyde <=> L-Homoserine. L-Homoserine + NAD+ <=> L-Aspartate 4-semialdehyde + NADH + H+ (R01773, EC 1.1.1.3). Catalysed by homoserine dehydrogenase: thrA (LPTSP3_g00560). Alternatively: L-Homoserine + NADP+ <=> L-Aspartate 4-semialdehyde + NADPH + H+ (R01775, EC 1.1.1.3). Catalysed by homoserine dehydrogenase: thrA.
Step 4: L-Homoserine <=> O-Phospho-L-homoserine. ATP + L-Homoserine <=> ADP + O-Phospho-L-homoserine (R01771, EC 2.7.1.39). Catalysed by homoserine kinase: thrB (LPTSP3_g10950).
Step 5: O-Phospho-L-homoserine <=> L-Threonine. O-Phospho-L-homoserine + H2O <=> L-Threonine + Orthophosphate (R01466, EC 4.2.3.1). Catalysed by threonine synthase: thrC (LPTSP3_g02100).

[Ornithine biosynthesis, glutamate => ornithine (module M00028, complete in this genome)]
Step 1: L-Glutamate <=> N-Acetyl-L-glutamate. Acetyl-CoA + L-Glutamate <=> CoA + N-Acetyl-L-glutamate (R00259, EC 2.3.1.1). Catalysed by glutamate N-acetyltransferase / amino-acid N-acetyltransferase: argJ (LPTSP3_g33740).
Step 2: N-Acetyl-L-glutamate <=> N-Acetyl-L-glutamate 5-phosphate. ATP + N-Acetyl-L-glutamate <=> ADP + N-Acetyl-L-glutamate 5-phosphate (R02649, EC 2.7.2.8). Catalysed by acetylglutamate kinase: LPTSP3_g17200, argB (LPTSP3_g38310).
Step 3: N-Acetyl-L-glutamate 5-phosphate <=> N-Acetyl-L-glutamate 5-semialdehyde. N-Acetyl-L-glutamate 5-semialdehyde + Orthophosphate + NADP+ <=> N-Acetyl-L-glutamate 5-phosphate + NADPH + H+ (R03443, EC 1.2.1.38). Catalysed by N-acetyl-gamma-glutamyl-phosphate reductase: argC (LPTSP3_g14390).
Step 4: N-Acetyl-L-glutamate 5-semialdehyde <=> N-Acetylornithine. N-Acetylornithine + 2-Oxoglutarate <=> N-Acetyl-L-glutamate 5-semialdehyde + L-Glutamate (R02283, EC 2.6.1.11). Catalysed by acetylornithine/N-succinyldiaminopimelate aminotransferase: argD (LPTSP3_g23770).
Step 5: N-Acetylornithine <=> L-Ornithine. N-Acetylornithine + L-Glutamate <=> L-Ornithine + N-Acetyl-L-glutamate (R02282, EC 2.3.1.35). Catalysed by glutamate N-acetyltransferase / amino-acid N-acetyltransferase: argJ.

[Guanine ribonucleotide biosynthesis, IMP => GDP,GTP (module M00050, complete in this genome)]
Step 1: IMP <=> Xanthosine 5'-phosphate. IMP + NAD+ + H2O <=> Xanthosine 5'-phosphate + NADH + H+ (R01130, EC 1.1.1.205). Catalysed by IMP dehydrogenase: guaB (LPTSP3_g12140).
Step 2: Xanthosine 5'-phosphate <=> GMP. ATP + Xanthosine 5'-phosphate + Ammonia <=> AMP + Diphosphate + GMP (R01230, EC 6.3.5.2). Catalysed by GMP synthase (glutamine-hydrolysing): guaA_2 (LPTSP3_g19010). Alternatively: ATP + Xanthosine 5'-phosphate + L-Glutamine + H2O <=> AMP + Diphosphate + GMP + L-Glutamate (R01231, EC 6.3.5.2). Catalysed by GMP synthase (glutamine-hydrolysing): guaA_2.
Step 3: GMP <=> GDP. ATP + GMP <=> ADP + GDP (R00332, EC 2.7.4.8). Catalysed by guanylate kinase: gmk (LPTSP3_g25860).
Step 4: GDP <=> GTP. ATP + GDP <=> ADP + GTP (R00330, EC 2.7.4.6). Catalysed by nucleoside-diphosphate kinase: ndk.

[Pyrimidine ribonucleotide biosynthesis, UMP => UDP/UTP,CDP/CTP (module M00052, complete in this genome)]
Step 1: UMP <=> UDP. ATP + UMP <=> ADP + UDP (R00158, EC 2.7.4.22). Catalysed by uridylate kinase: pyrH (LPTSP3_g07860).
Step 2: UDP <=> UTP. ATP + UDP <=> ADP + UTP (R00156, EC 2.7.4.6). Catalysed by nucleoside-diphosphate kinase: ndk.
Step 3: UTP <=> CTP. ATP + UTP + Ammonia <=> ADP + Orthophosphate + CTP (R00571, EC 6.3.4.2). Catalysed by CTP synthase: pyrG (LPTSP3_g18680). Alternatively: ATP + UTP + L-Glutamine + H2O <=> ADP + Orthophosphate + CTP + L-Glutamate (R00573, EC 6.3.4.2). Catalysed by CTP synthase: pyrG.
Step 4: CTP <=> CDP. ATP + CDP <=> ADP + CTP (R00570, EC 2.7.4.6). Catalysed by nucleoside-diphosphate kinase: ndk.

[NAD biosynthesis, aspartate => quinolinate => NAD (module M00115, complete in this genome)]
Step 1: L-Aspartate <=> Iminoaspartate. L-Aspartate + Oxygen <=> Iminoaspartate + Hydrogen peroxide (R00481, EC 1.4.3.16). Catalysed by L-aspartate oxidase: nadB (LPTSP3_g30820).
Step 2: Iminoaspartate <=> Quinolinate. Quinolinate + 2 H2O + Orthophosphate <=> Iminoaspartate + Glycerone phosphate (R04292, EC 2.5.1.72). Catalysed by quinolinate synthase: nadA (LPTSP3_g02770).
Step 3: Quinolinate <=> Nicotinate D-ribonucleotide. Nicotinate D-ribonucleotide + Diphosphate + CO2 <=> Quinolinate + 5-Phospho-alpha-D-ribose 1-diphosphate (R03348, EC 2.4.2.19). Catalysed by nicotinate-nucleotide pyrophosphorylase (carboxylating): nadC (LPTSP3_g23860).
Step 4: Nicotinate D-ribonucleotide <=> Deamino-NAD+. ATP + Nicotinate D-ribonucleotide <=> Diphosphate + Deamino-NAD+ (R03005, EC 2.7.7.1, 2.7.7.18). Catalysed by nicotinate-nucleotide adenylyltransferase: nadD (LPTSP3_g17340); HTH-type transcriptional regulator, transcriptional repressor of NAD biosynthesis genes: nadR (LPTSP3_g28930).
Step 5: Deamino-NAD+ <=> NAD+. ATP + Deamino-NAD+ + L-Glutamine + H2O <=> AMP + Diphosphate + NAD+ + L-Glutamate (R00257, EC 6.3.5.1). Catalysed by NAD+ synthase (glutamine-hydrolysing): nadE (LPTSP3_g12730).

[Pantothenate biosynthesis, valine/L-aspartate => pantothenate (module M00119, complete in this genome)]
Step 1: L-Valine <=> 3-Methyl-2-oxobutanoic acid. Reaction R01214 (ilvE), as in step 5 of module M00019.
Step 2: 3-Methyl-2-oxobutanoic acid <=> 2-Dehydropantoate. 5,10-Methylenetetrahydrofolate + 3-Methyl-2-oxobutanoic acid + H2O <=> Tetrahydrofolate + 2-Dehydropantoate (R01226, EC 2.1.2.11). Catalysed by 3-methyl-2-oxobutanoate hydroxymethyltransferase: panB (LPTSP3_g02190).
Step 3: 2-Dehydropantoate <=> (R)-Pantoate. (R)-Pantoate + NADP+ <=> 2-Dehydropantoate + NADPH + H+ (R02472, EC 1.1.1.169). Catalysed by 2-dehydropantoate 2-reductase: LPTSP3_g09310.
Step 4: New starting compound: L-Aspartate <=> beta-Alanine. L-Aspartate <=> beta-Alanine + CO2 (R00489, EC 4.1.1.11). Catalysed by aspartate 1-decarboxylase: panD (LPTSP3_g23430).
Step 5: (R)-Pantoate + beta-Alanine <=> Pantothenate. ATP + (R)-Pantoate + beta-Alanine <=> AMP + Diphosphate + Pantothenate (R02473, EC 6.3.2.1). Catalysed by pantoate--beta-alanine ligase: panC (LPTSP3_g16900).

[Pentose phosphate pathway, non-oxidative phase, fructose-6P => ribose-5P (module M00007, complete in this genome)]
Step 1: D-Fructose 6-phosphate + D-Glyceraldehyde 3-phosphate <=> D-Erythrose 4-phosphate + D-Xylulose 5-phosphate (R01067, EC 2.2.1.1). Catalysed by transketolase: LPTSP3_g05020, LPTSP3_g21000, LPTSP3_g21010, LPTSP3_g29320.
Step 2: D-Erythrose 4-phosphate + D-Fructose 6-phosphate <=> Sedoheptulose 7-phosphate + D-Glyceraldehyde 3-phosphate. Sedoheptulose 7-phosphate + D-Glyceraldehyde 3-phosphate <=> D-Erythrose 4-phosphate + D-Fructose 6-phosphate (R08575, EC 2.2.1.2). Catalysed by transaldolase: tal (LPTSP3_g14160).
Step 3: Sedoheptulose 7-phosphate + D-Glyceraldehyde 3-phosphate <=> D-Ribose 5-phosphate + D-Xylulose 5-phosphate (R01641, EC 2.2.1.1). Catalysed by transketolase: LPTSP3_g05020, LPTSP3_g21000, LPTSP3_g21010, LPTSP3_g29320.
Step 4: D-Xylulose 5-phosphate <=> D-Ribulose 5-phosphate. D-Ribulose 5-phosphate <=> D-Xylulose 5-phosphate (R01529, EC 5.1.3.1). Catalysed by ribulose-phosphate 3-epimerase: rpe (LPTSP3_g18540).
Step 5: D-Ribulose 5-phosphate <=> D-Ribose 5-phosphate. D-Ribose 5-phosphate <=> D-Ribulose 5-phosphate (R01056, EC 5.3.1.6). Catalysed by ribose 5-phosphate isomerase B: rpiB (LPTSP3_g24320).

[Biotin biosynthesis, pimeloyl-ACP/CoA => biotin (module M00123, complete in this genome)]
Step 1: Pimeloyl-[acyl-carrier protein] <=> 8-Amino-7-oxononanoate. Pimeloyl-[acyl-carrier protein] + L-Alanine <=> 8-Amino-7-oxononanoate + Acyl-carrier protein + CO2 (R10124, EC 2.3.1.47). Catalysed by 8-amino-7-oxononanoate synthase: bioF (LPTSP3_g28440).
Step 2: New starting compound: Pimeloyl-CoA <=> 8-Amino-7-oxononanoate. Pimeloyl-CoA + L-Alanine <=> 8-Amino-7-oxononanoate + CoA + CO2 (R03210, EC 2.3.1.47). Catalysed by 8-amino-7-oxononanoate synthase: bioF.
Step 3: 8-Amino-7-oxononanoate <=> 7,8-Diaminononanoate. S-Adenosyl-L-methionine + 8-Amino-7-oxononanoate <=> S-Adenosyl-4-methylthio-2-oxobutanoate + 7,8-Diaminononanoate (R03231, EC 2.6.1.62). Catalysed by adenosylmethionine---8-amino-7-oxononanoate aminotransferase: bioA (LPTSP3_g27280).
